# Aminoacyl-tRNA biosynthesis - Streptomyces sp. Go-475
KEGG pathway stpg00970
Organism: Streptomyces sp. Go-475 (Prokaryotes > Bacteria > Actinomycetota > Streptomyces)
Genes are placed on KEGG's reference pathway by orthology. The organism may not use every step.
Only part of this genome's gene assignments is listed here.
Class: Genetic Information Processing > Translation

Reactions
L-Tyrosine => L-Tyrosyl-tRNA(Tyr). ATP + L-Tyrosine + tRNA(Tyr) <=> AMP + Diphosphate + L-Tyrosyl-tRNA(Tyr) (R02918, EC 6.1.1.1). Catalysed by tyrosyl-tRNA synthetase: tyrS (C1703_07865).
L-Arginine => L-Arginyl-tRNA(Arg). ATP + L-Arginine + tRNA(Arg) <=> AMP + Diphosphate + L-Arginyl-tRNA(Arg) (R03646, EC 6.1.1.19). Catalysed by arginyl-tRNA synthetase: argS1 (C1703_22575).
L-Asparaginyl-tRNA(Asn) => L-Aspartyl-tRNA(Asn). L-Asparaginyl-tRNA(Asn) + L-Glutamate + Orthophosphate + ADP <=> L-Aspartyl-tRNA(Asn) + L-Glutamine + ATP + H2O (R04212, EC 6.3.5.6). Catalysed by aspartyl-tRNA(Asn)/glutamyl-tRNA(Gln) amidotransferase subunit B: gatB (C1703_27795); aspartyl-tRNA(Asn)/glutamyl-tRNA(Gln) amidotransferase subunit C: gatC (C1703_27780).
Glutaminyl-tRNA => L-Glutamyl-tRNA(Gln). Glutaminyl-tRNA + L-Glutamate + Orthophosphate + ADP <=> L-Glutamyl-tRNA(Gln) + L-Glutamine + ATP + H2O (R03905, EC 6.3.5.7). Catalysed by aspartyl-tRNA(Asn)/glutamyl-tRNA(Gln) amidotransferase subunit B: gatB; aspartyl-tRNA(Asn)/glutamyl-tRNA(Gln) amidotransferase subunit C: gatC.
Glycine => Glycyl-tRNA(Gly). ATP + Glycine + tRNA(Gly) <=> AMP + Diphosphate + Glycyl-tRNA(Gly) (R03654, EC 6.1.1.14). Catalysed by glycyl-tRNA synthetase: glyQS (C1703_12165).
L-Lysine => L-Lysyl-tRNA. ATP + L-Lysine + tRNA(Lys) <=> AMP + Diphosphate + L-Lysyl-tRNA (R03658, EC 6.1.1.6). Catalysed by lysyl-tRNA synthetase, class I: lysS (C1703_22580); lysyl-tRNA synthetase, class II: lysX (C1703_22145).
L-Methionyl-tRNA + 10-Formyltetrahydrofolate <=> Tetrahydrofolate + N-Formylmethionyl-tRNA (R03940, EC 2.1.2.9). Catalysed by methionyl-tRNA formyltransferase: arnA (C1703_02880), fmt2 (C1703_05935).
L-Phenylalanine => L-Phenylalanyl-tRNA(Phe). ATP + L-Phenylalanine + tRNA(Phe) <=> AMP + Diphosphate + L-Phenylalanyl-tRNA(Phe) (R03660, EC 6.1.1.20). Catalysed by phenylalanyl-tRNA synthetase beta chain: pheT (C1703_06635).
L-Proline => L-Prolyl-tRNA(Pro). ATP + L-Proline + tRNA(Pro) <=> AMP + Diphosphate + L-Prolyl-tRNA(Pro) (R03661, EC 6.1.1.15). Catalysed by prolyl-tRNA synthetase: proS1 (C1703_28370), proS2 (C1703_28760).
L-Serine => L-Seryl-tRNA(Ser). ATP + L-Serine + tRNA(Ser) <=> AMP + Diphosphate + L-Seryl-tRNA(Ser) (R03662, EC 6.1.1.11). Catalysed by seryl-tRNA synthetase: serS (C1703_19215).
L-Tryptophan => L-Tryptophanyl-tRNA(Trp). ATP + L-Tryptophan + tRNA(Trp) <=> AMP + Diphosphate + L-Tryptophanyl-tRNA(Trp) (R03664, EC 6.1.1.2). Catalysed by tryptophanyl-tRNA synthetase: trpS1 (C1703_22420), trpS2 (C1703_24250).
L-Glutamate => L-Glutamyl-tRNA(Glu). tRNA(Glu) + L-Glutamate + ATP <=> L-Glutamyl-tRNA(Glu) + Diphosphate + AMP (R05578, EC 6.1.1.17). Catalysed by glutamyl-tRNA synthetase: gltX (C1703_28120).
L-Serine => L-Seryl-tRNA(Sec). ATP + L-Serine + tRNA(Sec) <=> AMP + Diphosphate + L-Seryl-tRNA(Sec) (R08218, EC 6.1.1.11). Catalysed by seryl-tRNA synthetase: serS.
